ecYeast9-isozyme (HanhanXioyoge/ECOMAP): Transport (part 8 of 37)
Organism: Saccharomyces cerevisiae S288C
5314 reactions and 664 genes.
The model file names no subsystems; reactions are grouped by the subsystem or pathway that their identifiers have in BiGG, VMH, KEGG or MetaCyc, so a group may be only a fragment of its pathway.

- triglyceride (1-18:1, 2-18:1, 3-18:1) [endoplasmic reticulum membrane] + 1-acylglycerophosphoethanolamine (16:1) [endoplasmic reticulum membrane] + 6048.08 prot_pool [cytoplasm] => diglyceride (1-18:1, 2-18:1) [endoplasmic reticulum membrane] + phosphatidylethanolamine (1-16:1, 2-18:1) [endoplasmic reticulum membrane]. PE (1-16:1, 2-18:1) diacylglycerol (1-18:1, 2-18:1) acyltransferase, ER membrane (reversible) (EC 2.3.1.158), encoded by LRO1.
- oleoyl-CoA [endoplasmic reticulum membrane] + diglyceride (1-18:1, 2-18:1) [endoplasmic reticulum membrane] + 14.4055 prot_pool [cytoplasm] => coenzyme A [endoplasmic reticulum membrane] + triglyceride (1-18:1, 2-18:1, 3-18:1) [endoplasmic reticulum membrane]. diacylglycerol acyltransferase (1-18:1, 2-18:1, 3-18:1), ER membrane (EC 2.3.1.20, 2.3.1.22, 2.3.1.26), encoded by DGA1.
- triglyceride (1-18:1, 2-18:1, 3-18:1) [endoplasmic reticulum membrane] + 1-acylglycerophosphoethanolamine (18:0) [endoplasmic reticulum membrane] + 6048.08 prot_pool [cytoplasm] => diglyceride (1-18:1, 2-18:1) [endoplasmic reticulum membrane] + phosphatidylethanolamine (1-18:0, 2-18:1) [endoplasmic reticulum membrane]. PE (1-18:0, 2-18:1) diacylglycerol (1-18:1, 2-18:1) acyltransferase, ER membrane (reversible) (EC 2.3.1.158), encoded by LRO1.
- H+ [endoplasmic reticulum membrane] + diglyceride (1-18:1, 2-18:1) [endoplasmic reticulum membrane] + CTP [endoplasmic reticulum membrane] + 8.82743 prot_pool [cytoplasm] => phosphatidate (1-18:1, 2-18:1) [endoplasmic reticulum membrane] + CDP [endoplasmic reticulum membrane]. DAG kinase (1-18:1, 2-18:1), ER membrane (EC 2.7.1.174), encoded by DGK1.
- H2O [endoplasmic reticulum membrane] + phosphatidate (1-18:1, 2-18:1) [endoplasmic reticulum membrane] + 2.28089 prot_pool [cytoplasm] => 2 H+ [endoplasmic reticulum membrane] + phosphate [endoplasmic reticulum membrane] + diglyceride (1-18:1, 2-18:1) [endoplasmic reticulum membrane]. PA phosphatase (1-18:1, 2-18:1), ER membrane (EC 3.1.3.4), encoded by PAH1.
- diglyceride (1-18:1, 2-18:1) [endoplasmic reticulum membrane] + CDP-ethanolamine [endoplasmic reticulum membrane] + 209.323 prot_pool [cytoplasm] => H+ [endoplasmic reticulum membrane] + CMP [endoplasmic reticulum membrane] + phosphatidylethanolamine (1-18:1, 2-18:1) [endoplasmic reticulum membrane]. ethanolaminephosphotransferase (1-18:1, 2-18:1), ER membrane (EC 2.7.8.1, 2.7.8.2), encoded by EPT1.
- S-adenosyl-L-methionine [endoplasmic reticulum membrane] + phosphatidylethanolamine (1-18:1, 2-18:1) [endoplasmic reticulum membrane] + 0.981801 prot_pool [cytoplasm] => H+ [endoplasmic reticulum membrane] + S-adenosyl-L-homocysteine [endoplasmic reticulum membrane] + phosphatidyl-N-methylethanolamine (1-18:1, 2-18:1) [endoplasmic reticulum membrane]. PE methyltransferase (1-18:1, 2-18:1), ER membrane (EC 2.1.1.17, 2.1.1.71), encoded by CHO2.
- S-adenosyl-L-methionine [endoplasmic reticulum membrane] + phosphatidyl-N-methylethanolamine (1-18:1, 2-18:1) [endoplasmic reticulum membrane] + 0.224583 prot_pool [cytoplasm] => H+ [endoplasmic reticulum membrane] + S-adenosyl-L-homocysteine [endoplasmic reticulum membrane] + phosphatidyl-N,N-dimethylethanolamine (1-18:1, 2-18:1) [endoplasmic reticulum membrane]. phosphatidyl-N-methylethanolamine methyltransferase (1-18:1, 2-18:1), ER membrane (EC 2.1.1.17, 2.1.1.71), encoded by OPI3.
- S-adenosyl-L-methionine [endoplasmic reticulum membrane] + phosphatidyl-N,N-dimethylethanolamine (1-18:1, 2-18:1) [endoplasmic reticulum membrane] + 0.224583 prot_pool [cytoplasm] => H+ [endoplasmic reticulum membrane] + S-adenosyl-L-homocysteine [endoplasmic reticulum membrane] + phosphatidylcholine (1-18:1, 2-18:1) [endoplasmic reticulum membrane]. phosphatidyl-N,N-dimethylethanolamine methyltransferase (1-18:1, 2-18:1), ER membrane (EC 2.1.1.17, 2.1.1.71), encoded by OPI3.
- diglyceride (1-16:0, 2-16:1) [endoplasmic reticulum membrane] + phosphatidylcholine (1-18:1, 2-18:1) [endoplasmic reticulum membrane] + 6048.08 prot_pool [cytoplasm] => triglyceride (1-16:0, 2-16:1, 3-18:1) [endoplasmic reticulum membrane] + 1-acylglycerophosphocholine (18:1) [endoplasmic reticulum membrane]. PC (1-18:1, 2-18:1) diacylglycerol (1-16:0, 2-16:1) acyltransferase, ER membrane (EC 2.3.1.158), encoded by LRO1.
- triglyceride (1-18:1, 2-16:1, 3-18:1) [endoplasmic reticulum membrane] + 1-acylglycerophosphocholine (18:1) [endoplasmic reticulum membrane] + 6048.08 prot_pool [cytoplasm] => diglyceride (1-18:1, 2-16:1) [endoplasmic reticulum membrane] + phosphatidylcholine (1-18:1, 2-18:1) [endoplasmic reticulum membrane]. PC (1-18:1, 2-18:1) diacylglycerol (1-18:1, 2-16:1) acyltransferase, ER membrane (reversible) (EC 2.3.1.158), encoded by LRO1.
- diglyceride (1-18:1, 2-16:1) [endoplasmic reticulum membrane] + phosphatidylethanolamine (1-18:1, 2-16:1) [endoplasmic reticulum membrane] + 6048.08 prot_pool [cytoplasm] => triglyceride (1-18:1, 2-16:1, 3-16:1) [endoplasmic reticulum membrane] + 1-acylglycerophosphoethanolamine (18:1) [endoplasmic reticulum membrane]. PE (1-18:1, 2-16:1) diacylglycerol (1-18:1, 2-16:1) acyltransferase, ER membrane (EC 2.3.1.158), encoded by LRO1.
- triglyceride (1-16:1, 2-18:1, 3-16:1) [endoplasmic reticulum membrane] + 1-acylglycerophosphoethanolamine (18:1) [endoplasmic reticulum membrane] + 6048.08 prot_pool [cytoplasm] => diglyceride (1-16:1, 2-18:1) [endoplasmic reticulum membrane] + phosphatidylethanolamine (1-18:1, 2-16:1) [endoplasmic reticulum membrane]. PE (1-18:1, 2-16:1) diacylglycerol (1-16:1, 2-18:1) acyltransferase, ER membrane (reversible) (EC 2.3.1.158), encoded by LRO1.
- diglyceride (1-16:1, 2-18:1) [endoplasmic reticulum membrane] + CDP-choline [endoplasmic reticulum membrane] + 209.323 prot_pool [cytoplasm] => H+ [endoplasmic reticulum membrane] + CMP [endoplasmic reticulum membrane] + phosphatidylcholine (1-16:1, 2-18:1) [endoplasmic reticulum membrane]. cholinephosphotransferase (1-16:1, 2-18:1), ER membrane (EC 2.7.8.1, 2.7.8.2), encoded by EPT1.
- diglyceride (1-16:1, 2-16:1) [endoplasmic reticulum membrane] + phosphatidylcholine (1-16:1, 2-18:1) [endoplasmic reticulum membrane] + 6048.08 prot_pool [cytoplasm] => triglyceride (1-16:1, 2-16:1, 3-18:1) [endoplasmic reticulum membrane] + 1-acylglycerophosphocholine (16:1) [endoplasmic reticulum membrane]. PC (1-16:1, 2-18:1) diacylglycerol (1-16:1, 2-16:1) acyltransferase, ER membrane (EC 2.3.1.158), encoded by LRO1.
- triglyceride (1-18:1, 2-16:1, 3-18:1) [endoplasmic reticulum membrane] + 1-acylglycerophosphocholine (16:1) [endoplasmic reticulum membrane] + 6048.08 prot_pool [cytoplasm] => diglyceride (1-18:1, 2-16:1) [endoplasmic reticulum membrane] + phosphatidylcholine (1-16:1, 2-18:1) [endoplasmic reticulum membrane]. PC (1-16:1, 2-18:1) diacylglycerol (1-18:1, 2-16:1) acyltransferase, ER membrane (reversible) (EC 2.3.1.158), encoded by LRO1.
- diglyceride (1-18:1, 2-16:1) [endoplasmic reticulum membrane] + phosphatidylethanolamine (1-16:0, 2-18:1) [endoplasmic reticulum membrane] + 6048.08 prot_pool [cytoplasm] => triglyceride (1-18:1, 2-16:1, 3-18:1) [endoplasmic reticulum membrane] + 1-acylglycerophosphoethanolamine (16:0) [endoplasmic reticulum membrane]. PE (1-16:0, 2-18:1) diacylglycerol (1-18:1, 2-16:1) acyltransferase, ER membrane (EC 2.3.1.158), encoded by LRO1.
- triglyceride (1-18:1, 2-16:1, 3-18:1) [endoplasmic reticulum membrane] + 1-acylglycerophosphocholine (16:0) [endoplasmic reticulum membrane] + 6048.08 prot_pool [cytoplasm] => diglyceride (1-18:1, 2-16:1) [endoplasmic reticulum membrane] + phosphatidylcholine (1-16:0, 2-18:1) [endoplasmic reticulum membrane]. PC (1-16:0, 2-18:1) diacylglycerol (1-18:1, 2-16:1) acyltransferase, ER membrane (reversible) (EC 2.3.1.158), encoded by LRO1.
- diglyceride (1-18:1, 2-16:1) [endoplasmic reticulum membrane] + phosphatidylethanolamine (1-16:1, 2-18:1) [endoplasmic reticulum membrane] + 6048.08 prot_pool [cytoplasm] => triglyceride (1-18:1, 2-16:1, 3-18:1) [endoplasmic reticulum membrane] + 1-acylglycerophosphoethanolamine (16:1) [endoplasmic reticulum membrane]. PE (1-16:1, 2-18:1) diacylglycerol (1-18:1, 2-16:1) acyltransferase, ER membrane (EC 2.3.1.158), encoded by LRO1.
- triglyceride (1-18:1, 2-16:1, 3-18:1) [endoplasmic reticulum membrane] + 1-acylglycerophosphocholine (18:0) [endoplasmic reticulum membrane] + 6048.08 prot_pool [cytoplasm] => diglyceride (1-18:1, 2-16:1) [endoplasmic reticulum membrane] + phosphatidylcholine (1-18:0, 2-18:1) [endoplasmic reticulum membrane]. PC (1-18:0, 2-18:1) diacylglycerol (1-18:1, 2-16:1) acyltransferase, ER membrane (reversible) (EC 2.3.1.158), encoded by LRO1.
- diglyceride (1-18:1, 2-16:1) [endoplasmic reticulum membrane] + phosphatidylethanolamine (1-18:0, 2-18:1) [endoplasmic reticulum membrane] + 6048.08 prot_pool [cytoplasm] => triglyceride (1-18:1, 2-16:1, 3-18:1) [endoplasmic reticulum membrane] + 1-acylglycerophosphoethanolamine (18:0) [endoplasmic reticulum membrane]. PE (1-18:0, 2-18:1) diacylglycerol (1-18:1, 2-16:1) acyltransferase, ER membrane (EC 2.3.1.158), encoded by LRO1.
- triglyceride (1-18:1, 2-16:1, 3-18:1) [endoplasmic reticulum membrane] => triglyceride (1-18:1, 2-16:1, 3-18:1) [lipid particle]. TAG (1-18:1, 2-16:1, 3-18:1) transport, ER membrane-lipid particle, no gene assigned.
- triglyceride (1-18:1, 2-16:1, 3-18:1) [lipid particle] + H2O [lipid particle] + 2.31972 prot_pool [cytoplasm] => H+ [lipid particle] + oleate [lipid particle] + diglyceride (1-18:1, 2-16:1) [lipid particle]. TAG lipase (1-18:1, 2-16:1, 3-18:1), lipid particle (EC 3.1.1.-, 3.1.1.3), encoded by TGL4.
- triglyceride (1-18:1, 2-16:1, 3-18:1) [lipid particle] + H2O [lipid particle] + 1.66244 prot_pool [cytoplasm] => H+ [lipid particle] + oleate [lipid particle] + diglyceride (1-18:1, 2-16:1) [lipid particle]. TAG lipase (1-18:1, 2-16:1, 3-18:1), lipid particle (EC 3.1.1.-, 3.1.1.3), encoded by TGL3.
- triglyceride (1-18:1, 2-16:1, 3-18:1) [lipid particle] + H2O [lipid particle] + 1.91319 prot_pool [cytoplasm] => H+ [lipid particle] + oleate [lipid particle] + diglyceride (1-18:1, 2-16:1) [lipid particle]. TAG lipase (1-18:1, 2-16:1, 3-18:1), lipid particle (EC 3.1.1.-, 3.1.1.3), encoded by TGL5.
- triglyceride (1-18:1, 2-16:1, 3-18:1) [lipid particle] => triglyceride (1-18:1, 2-16:1, 3-18:1) [endoplasmic reticulum membrane]. TAG (1-18:1, 2-16:1, 3-18:1) transport, ER membrane-lipid particle (reversible), no gene assigned.
- triglyceride (1-18:1, 2-16:1, 3-18:1) [endoplasmic reticulum membrane] => 0.857395 triglyceride backbone [endoplasmic reticulum membrane] + 0.254413 C16:1 chain [cytoplasm] + 0.564934 C18:1 chain [cytoplasm]. triglyceride (1-18:1, 2-16:1, 3-18:1) [endoplasmic reticulum membrane] SLIME rxn, no gene assigned.
- 1-acylglycerophosphoethanolamine (18:0) [endoplasmic reticulum membrane] => 1-acylglycerophosphoethanolamine (18:0) [lipid particle]. 1-acylglycerophosphoethanolamine (18:0) transport, ER membrane-lipid particle, no gene assigned.
- oleoyl-CoA [lipid particle] + 1-acylglycerophosphoethanolamine (18:0) [lipid particle] + 1.66244 prot_pool [cytoplasm] => coenzyme A [lipid particle] + phosphatidylethanolamine (1-18:0, 2-18:1) [lipid particle]. lysoPE (1-18:0) oleoyl-CoA acyltransferase, lipid particle (EC 3.1.1.3), encoded by TGL3.
- H2O [lipid particle] + phosphatidylethanolamine (1-18:0, 2-18:1) [lipid particle] + 2.31972 prot_pool [cytoplasm] => H+ [lipid particle] + oleate [lipid particle] + 1-acylglycerophosphoethanolamine (18:0) [lipid particle]. PE phospholipase A2 (1-18:0, 2-18:1), lipid particle (EC 3.1.1.3), encoded by TGL4.
- 1-acylglycerophosphoethanolamine (18:0) [lipid particle] => 1-acylglycerophosphoethanolamine (18:0) [endoplasmic reticulum membrane]. 1-acylglycerophosphoethanolamine (18:0) transport, ER membrane-lipid particle (reversible), no gene assigned.
- phosphatidylethanolamine (1-18:0, 2-18:1) [lipid particle] => phosphatidylethanolamine (1-18:0, 2-18:1) [endoplasmic reticulum membrane]. phosphatidylethanolamine (1-18:0, 2-18:1) transport, ER membrane-lipid particle (reversible), no gene assigned.
- diglyceride (1-16:0, 2-18:1) [endoplasmic reticulum membrane] + phosphatidylethanolamine (1-18:0, 2-18:1) [endoplasmic reticulum membrane] + 6048.08 prot_pool [cytoplasm] => triglyceride (1-16:0, 2-18:1, 3-18:1) [endoplasmic reticulum membrane] + 1-acylglycerophosphoethanolamine (18:0) [endoplasmic reticulum membrane]. PE (1-18:0, 2-18:1) diacylglycerol (1-16:0, 2-18:1) acyltransferase, ER membrane (EC 2.3.1.158), encoded by LRO1.
- triglyceride (1-16:0, 2-18:1, 3-18:1) [endoplasmic reticulum membrane] + 1-acylglycerophosphocholine (16:0) [endoplasmic reticulum membrane] + 6048.08 prot_pool [cytoplasm] => diglyceride (1-16:0, 2-18:1) [endoplasmic reticulum membrane] + phosphatidylcholine (1-16:0, 2-18:1) [endoplasmic reticulum membrane]. PC (1-16:0, 2-18:1) diacylglycerol (1-16:0, 2-18:1) acyltransferase, ER membrane (reversible) (EC 2.3.1.158), encoded by LRO1.
- diglyceride (1-16:0, 2-18:1) [endoplasmic reticulum membrane] + CDP-choline [endoplasmic reticulum membrane] + 210.586 prot_pool [cytoplasm] => H+ [endoplasmic reticulum membrane] + CMP [endoplasmic reticulum membrane] + phosphatidylcholine (1-16:0, 2-18:1) [endoplasmic reticulum membrane]. cholinephosphotransferase (1-16:0, 2-18:1), ER membrane (EC 2.7.8.1, 2.7.8.2), encoded by CPT1.
- diglyceride (1-18:0, 2-16:1) [endoplasmic reticulum membrane] + phosphatidylcholine (1-16:0, 2-18:1) [endoplasmic reticulum membrane] + 6048.08 prot_pool [cytoplasm] => triglyceride (1-18:0, 2-16:1, 3-18:1) [endoplasmic reticulum membrane] + 1-acylglycerophosphocholine (16:0) [endoplasmic reticulum membrane]. PC (1-16:0, 2-18:1) diacylglycerol (1-18:0, 2-16:1) acyltransferase, ER membrane (EC 2.3.1.158), encoded by LRO1.
- triglyceride (1-16:0, 2-18:1, 3-16:1) [endoplasmic reticulum membrane] + 1-acylglycerophosphocholine (16:0) [endoplasmic reticulum membrane] + 6048.08 prot_pool [cytoplasm] => diglyceride (1-16:0, 2-18:1) [endoplasmic reticulum membrane] + phosphatidylcholine (1-16:0, 2-16:1) [endoplasmic reticulum membrane]. PC (1-16:0, 2-16:1) diacylglycerol (1-16:0, 2-18:1) acyltransferase, ER membrane (reversible) (EC 2.3.1.158), encoded by LRO1.
- diglyceride (1-16:0, 2-18:1) [endoplasmic reticulum membrane] + phosphatidylethanolamine (1-16:0, 2-16:1) [endoplasmic reticulum membrane] + 6048.08 prot_pool [cytoplasm] => triglyceride (1-16:0, 2-18:1, 3-16:1) [endoplasmic reticulum membrane] + 1-acylglycerophosphoethanolamine (16:0) [endoplasmic reticulum membrane]. PE (1-16:0, 2-16:1) diacylglycerol (1-16:0, 2-18:1) acyltransferase, ER membrane (EC 2.3.1.158), encoded by LRO1.
- triglyceride (1-16:0, 2-18:1, 3-16:1) [endoplasmic reticulum membrane] + 1-acylglycerophosphocholine (16:1) [endoplasmic reticulum membrane] + 6048.08 prot_pool [cytoplasm] => diglyceride (1-16:0, 2-18:1) [endoplasmic reticulum membrane] + phosphatidylcholine (1-16:1, 2-16:1) [endoplasmic reticulum membrane]. PC (1-16:1, 2-16:1) diacylglycerol (1-16:0, 2-18:1) acyltransferase, ER membrane (reversible) (EC 2.3.1.158), encoded by LRO1.
- diglyceride (1-16:0, 2-18:1) [endoplasmic reticulum membrane] + phosphatidylethanolamine (1-16:1, 2-16:1) [endoplasmic reticulum membrane] + 6048.08 prot_pool [cytoplasm] => triglyceride (1-16:0, 2-18:1, 3-16:1) [endoplasmic reticulum membrane] + 1-acylglycerophosphoethanolamine (16:1) [endoplasmic reticulum membrane]. PE (1-16:1, 2-16:1) diacylglycerol (1-16:0, 2-18:1) acyltransferase, ER membrane (EC 2.3.1.158), encoded by LRO1.
- triglyceride (1-16:0, 2-18:1, 3-16:1) [endoplasmic reticulum membrane] + 1-acylglycerophosphocholine (18:0) [endoplasmic reticulum membrane] + 6048.08 prot_pool [cytoplasm] => diglyceride (1-16:0, 2-18:1) [endoplasmic reticulum membrane] + phosphatidylcholine (1-18:0, 2-16:1) [endoplasmic reticulum membrane]. PC (1-18:0, 2-16:1) diacylglycerol (1-16:0, 2-18:1) acyltransferase, ER membrane (reversible) (EC 2.3.1.158), encoded by LRO1.
- diglyceride (1-16:0, 2-18:1) [endoplasmic reticulum membrane] + phosphatidylethanolamine (1-18:0, 2-16:1) [endoplasmic reticulum membrane] + 6048.08 prot_pool [cytoplasm] => triglyceride (1-16:0, 2-18:1, 3-16:1) [endoplasmic reticulum membrane] + 1-acylglycerophosphoethanolamine (18:0) [endoplasmic reticulum membrane]. PE (1-18:0, 2-16:1) diacylglycerol (1-16:0, 2-18:1) acyltransferase, ER membrane (EC 2.3.1.158), encoded by LRO1.
- triglyceride (1-16:0, 2-18:1, 3-16:1) [endoplasmic reticulum membrane] + 1-acylglycerophosphocholine (18:1) [endoplasmic reticulum membrane] + 6048.08 prot_pool [cytoplasm] => diglyceride (1-16:0, 2-18:1) [endoplasmic reticulum membrane] + phosphatidylcholine (1-18:1, 2-16:1) [endoplasmic reticulum membrane]. PC (1-18:1, 2-16:1) diacylglycerol (1-16:0, 2-18:1) acyltransferase, ER membrane (reversible) (EC 2.3.1.158), encoded by LRO1.
- diglyceride (1-16:0, 2-18:1) [endoplasmic reticulum membrane] + phosphatidylethanolamine (1-18:1, 2-16:1) [endoplasmic reticulum membrane] + 6048.08 prot_pool [cytoplasm] => triglyceride (1-16:0, 2-18:1, 3-16:1) [endoplasmic reticulum membrane] + 1-acylglycerophosphoethanolamine (18:1) [endoplasmic reticulum membrane]. PE (1-18:1, 2-16:1) diacylglycerol (1-16:0, 2-18:1) acyltransferase, ER membrane (EC 2.3.1.158), encoded by LRO1.
- triglyceride (1-16:0, 2-18:1, 3-16:1) [endoplasmic reticulum membrane] => triglyceride (1-16:0, 2-18:1, 3-16:1) [lipid particle]. TAG (1-16:0, 2-18:1, 3-16:1) transport, ER membrane-lipid particle, no gene assigned.
- triglyceride (1-16:0, 2-18:1, 3-16:1) [lipid particle] + H2O [lipid particle] + 2.31972 prot_pool [cytoplasm] => H+ [lipid particle] + palmitoleate [lipid particle] + diglyceride (1-16:0, 2-18:1) [lipid particle]. TAG lipase (1-16:0, 2-18:1, 3-16:1), lipid particle (EC 3.1.1.-, 3.1.1.3), encoded by TGL4.
- triglyceride (1-16:0, 2-18:1, 3-16:1) [lipid particle] + H2O [lipid particle] + 1.66244 prot_pool [cytoplasm] => H+ [lipid particle] + palmitoleate [lipid particle] + diglyceride (1-16:0, 2-18:1) [lipid particle]. TAG lipase (1-16:0, 2-18:1, 3-16:1), lipid particle (EC 3.1.1.-, 3.1.1.3), encoded by TGL3.
- triglyceride (1-16:0, 2-18:1, 3-16:1) [lipid particle] + H2O [lipid particle] + 1.91319 prot_pool [cytoplasm] => H+ [lipid particle] + palmitoleate [lipid particle] + diglyceride (1-16:0, 2-18:1) [lipid particle]. TAG lipase (1-16:0, 2-18:1, 3-16:1), lipid particle (EC 3.1.1.-, 3.1.1.3), encoded by TGL5.
- triglyceride (1-16:0, 2-18:1, 3-16:1) [lipid particle] => triglyceride (1-16:0, 2-18:1, 3-16:1) [endoplasmic reticulum membrane]. TAG (1-16:0, 2-18:1, 3-16:1) transport, ER membrane-lipid particle (reversible), no gene assigned.
- triglyceride (1-16:0, 2-18:1, 3-16:1) [endoplasmic reticulum membrane] => 0.831358 triglyceride backbone [endoplasmic reticulum membrane] + 0.256429 C16:0 chain [cytoplasm] + 0.254413 C16:1 chain [cytoplasm] + 0.282467 C18:1 chain [cytoplasm]. triglyceride (1-16:0, 2-18:1, 3-16:1) [endoplasmic reticulum membrane] SLIME rxn, no gene assigned.
- triglyceride (1-16:1, 2-18:1, 3-18:1) [endoplasmic reticulum membrane] + 1-acylglycerophosphoethanolamine (18:1) [endoplasmic reticulum membrane] + 6048.08 prot_pool [cytoplasm] => diglyceride (1-16:1, 2-18:1) [endoplasmic reticulum membrane] + phosphatidylethanolamine (1-18:1, 2-18:1) [endoplasmic reticulum membrane]. PE (1-18:1, 2-18:1) diacylglycerol (1-16:1, 2-18:1) acyltransferase, ER membrane (reversible) (EC 2.3.1.158), encoded by LRO1.
- diglyceride (1-16:1, 2-18:1) [endoplasmic reticulum membrane] + CDP-choline [endoplasmic reticulum membrane] + 210.586 prot_pool [cytoplasm] => H+ [endoplasmic reticulum membrane] + CMP [endoplasmic reticulum membrane] + phosphatidylcholine (1-16:1, 2-18:1) [endoplasmic reticulum membrane]. cholinephosphotransferase (1-16:1, 2-18:1), ER membrane (EC 2.7.8.1, 2.7.8.2), encoded by CPT1.
- diglyceride (1-18:0, 2-16:1) [endoplasmic reticulum membrane] + phosphatidylcholine (1-16:1, 2-18:1) [endoplasmic reticulum membrane] + 6048.08 prot_pool [cytoplasm] => triglyceride (1-18:0, 2-16:1, 3-18:1) [endoplasmic reticulum membrane] + 1-acylglycerophosphocholine (16:1) [endoplasmic reticulum membrane]. PC (1-16:1, 2-18:1) diacylglycerol (1-18:0, 2-16:1) acyltransferase, ER membrane (EC 2.3.1.158), encoded by LRO1.
- triglyceride (1-16:0, 2-18:1, 3-18:1) [endoplasmic reticulum membrane] + 1-acylglycerophosphocholine (16:1) [endoplasmic reticulum membrane] + 6048.08 prot_pool [cytoplasm] => diglyceride (1-16:0, 2-18:1) [endoplasmic reticulum membrane] + phosphatidylcholine (1-16:1, 2-18:1) [endoplasmic reticulum membrane]. PC (1-16:1, 2-18:1) diacylglycerol (1-16:0, 2-18:1) acyltransferase, ER membrane (reversible) (EC 2.3.1.158), encoded by LRO1.
- diglyceride (1-16:0, 2-18:1) [endoplasmic reticulum membrane] + phosphatidylethanolamine (1-16:0, 2-18:1) [endoplasmic reticulum membrane] + 6048.08 prot_pool [cytoplasm] => triglyceride (1-16:0, 2-18:1, 3-18:1) [endoplasmic reticulum membrane] + 1-acylglycerophosphoethanolamine (16:0) [endoplasmic reticulum membrane]. PE (1-16:0, 2-18:1) diacylglycerol (1-16:0, 2-18:1) acyltransferase, ER membrane (EC 2.3.1.158), encoded by LRO1.
- triglyceride (1-16:0, 2-18:1, 3-18:1) [endoplasmic reticulum membrane] + 1-acylglycerophosphocholine (18:0) [endoplasmic reticulum membrane] + 6048.08 prot_pool [cytoplasm] => diglyceride (1-16:0, 2-18:1) [endoplasmic reticulum membrane] + phosphatidylcholine (1-18:0, 2-18:1) [endoplasmic reticulum membrane]. PC (1-18:0, 2-18:1) diacylglycerol (1-16:0, 2-18:1) acyltransferase, ER membrane (reversible) (EC 2.3.1.158), encoded by LRO1.
- diglyceride (1-16:0, 2-18:1) [endoplasmic reticulum membrane] + phosphatidylethanolamine (1-16:1, 2-18:1) [endoplasmic reticulum membrane] + 6048.08 prot_pool [cytoplasm] => triglyceride (1-16:0, 2-18:1, 3-18:1) [endoplasmic reticulum membrane] + 1-acylglycerophosphoethanolamine (16:1) [endoplasmic reticulum membrane]. PE (1-16:1, 2-18:1) diacylglycerol (1-16:0, 2-18:1) acyltransferase, ER membrane (EC 2.3.1.158), encoded by LRO1.
- triglyceride (1-16:0, 2-18:1, 3-18:1) [endoplasmic reticulum membrane] + 1-acylglycerophosphocholine (18:1) [endoplasmic reticulum membrane] + 6048.08 prot_pool [cytoplasm] => diglyceride (1-16:0, 2-18:1) [endoplasmic reticulum membrane] + phosphatidylcholine (1-18:1, 2-18:1) [endoplasmic reticulum membrane]. PC (1-18:1, 2-18:1) diacylglycerol (1-16:0, 2-18:1) acyltransferase, ER membrane (reversible) (EC 2.3.1.158), encoded by LRO1.
- diglyceride (1-16:0, 2-18:1) [endoplasmic reticulum membrane] + phosphatidylethanolamine (1-18:1, 2-18:1) [endoplasmic reticulum membrane] + 6048.08 prot_pool [cytoplasm] => triglyceride (1-16:0, 2-18:1, 3-18:1) [endoplasmic reticulum membrane] + 1-acylglycerophosphoethanolamine (18:1) [endoplasmic reticulum membrane]. PE (1-18:1, 2-18:1) diacylglycerol (1-16:0, 2-18:1) acyltransferase, ER membrane (EC 2.3.1.158), encoded by LRO1.
- triglyceride (1-16:0, 2-18:1, 3-18:1) [endoplasmic reticulum membrane] => triglyceride (1-16:0, 2-18:1, 3-18:1) [lipid particle]. TAG (1-16:0, 2-18:1, 3-18:1) transport, ER membrane-lipid particle, no gene assigned.
- triglyceride (1-16:0, 2-18:1, 3-18:1) [lipid particle] + H2O [lipid particle] + 2.31972 prot_pool [cytoplasm] => H+ [lipid particle] + oleate [lipid particle] + diglyceride (1-16:0, 2-18:1) [lipid particle]. TAG lipase (1-16:0, 2-18:1, 3-18:1), lipid particle (EC 3.1.1.-, 3.1.1.3), encoded by TGL4.
- triglyceride (1-16:0, 2-18:1, 3-18:1) [lipid particle] + H2O [lipid particle] + 1.66244 prot_pool [cytoplasm] => H+ [lipid particle] + oleate [lipid particle] + diglyceride (1-16:0, 2-18:1) [lipid particle]. TAG lipase (1-16:0, 2-18:1, 3-18:1), lipid particle (EC 3.1.1.-, 3.1.1.3), encoded by TGL3.
- triglyceride (1-16:0, 2-18:1, 3-18:1) [lipid particle] + H2O [lipid particle] + 1.91319 prot_pool [cytoplasm] => H+ [lipid particle] + oleate [lipid particle] + diglyceride (1-16:0, 2-18:1) [lipid particle]. TAG lipase (1-16:0, 2-18:1, 3-18:1), lipid particle (EC 3.1.1.-, 3.1.1.3), encoded by TGL5.
- triglyceride (1-16:0, 2-18:1, 3-18:1) [lipid particle] => triglyceride (1-16:0, 2-18:1, 3-18:1) [endoplasmic reticulum membrane]. TAG (1-16:0, 2-18:1, 3-18:1) transport, ER membrane-lipid particle (reversible), no gene assigned.
- triglyceride (1-16:0, 2-18:1, 3-18:1) [endoplasmic reticulum membrane] => 0.859411 triglyceride backbone [endoplasmic reticulum membrane] + 0.256429 C16:0 chain [cytoplasm] + 0.564934 C18:1 chain [cytoplasm]. triglyceride (1-16:0, 2-18:1, 3-18:1) [endoplasmic reticulum membrane] SLIME rxn, no gene assigned.
- triglyceride (1-18:0, 2-18:1, 3-18:1) [endoplasmic reticulum membrane] + 1-acylglycerophosphoethanolamine (18:1) [endoplasmic reticulum membrane] + 6048.08 prot_pool [cytoplasm] => diglyceride (1-18:0, 2-18:1) [endoplasmic reticulum membrane] + phosphatidylethanolamine (1-18:1, 2-18:1) [endoplasmic reticulum membrane]. PE (1-18:1, 2-18:1) diacylglycerol (1-18:0, 2-18:1) acyltransferase, ER membrane (reversible) (EC 2.3.1.158), encoded by LRO1.
- diglyceride (1-18:0, 2-18:1) [endoplasmic reticulum membrane] + CDP-choline [endoplasmic reticulum membrane] + 209.323 prot_pool [cytoplasm] => H+ [endoplasmic reticulum membrane] + CMP [endoplasmic reticulum membrane] + phosphatidylcholine (1-18:0, 2-18:1) [endoplasmic reticulum membrane]. cholinephosphotransferase (1-18:0, 2-18:1), ER membrane (EC 2.7.8.1, 2.7.8.2), encoded by EPT1.
- diglyceride (1-16:1, 2-16:1) [endoplasmic reticulum membrane] + phosphatidylcholine (1-18:0, 2-18:1) [endoplasmic reticulum membrane] + 6048.08 prot_pool [cytoplasm] => triglyceride (1-16:1, 2-16:1, 3-18:1) [endoplasmic reticulum membrane] + 1-acylglycerophosphocholine (18:0) [endoplasmic reticulum membrane]. PC (1-18:0, 2-18:1) diacylglycerol (1-16:1, 2-16:1) acyltransferase, ER membrane (EC 2.3.1.158), encoded by LRO1.
- triglyceride (1-16:1, 2-18:1, 3-16:1) [endoplasmic reticulum membrane] + 1-acylglycerophosphocholine (18:0) [endoplasmic reticulum membrane] + 6048.08 prot_pool [cytoplasm] => diglyceride (1-16:1, 2-18:1) [endoplasmic reticulum membrane] + phosphatidylcholine (1-18:0, 2-16:1) [endoplasmic reticulum membrane]. PC (1-18:0, 2-16:1) diacylglycerol (1-16:1, 2-18:1) acyltransferase, ER membrane (reversible) (EC 2.3.1.158), encoded by LRO1.
- diglyceride (1-16:1, 2-18:1) [endoplasmic reticulum membrane] + phosphatidylethanolamine (1-16:0, 2-16:1) [endoplasmic reticulum membrane] + 6048.08 prot_pool [cytoplasm] => triglyceride (1-16:1, 2-18:1, 3-16:1) [endoplasmic reticulum membrane] + 1-acylglycerophosphoethanolamine (16:0) [endoplasmic reticulum membrane]. PE (1-16:0, 2-16:1) diacylglycerol (1-16:1, 2-18:1) acyltransferase, ER membrane (EC 2.3.1.158), encoded by LRO1.
- triglyceride (1-16:1, 2-18:1, 3-16:1) [endoplasmic reticulum membrane] + 1-acylglycerophosphocholine (16:0) [endoplasmic reticulum membrane] + 6048.08 prot_pool [cytoplasm] => diglyceride (1-16:1, 2-18:1) [endoplasmic reticulum membrane] + phosphatidylcholine (1-16:0, 2-16:1) [endoplasmic reticulum membrane]. PC (1-16:0, 2-16:1) diacylglycerol (1-16:1, 2-18:1) acyltransferase, ER membrane (reversible) (EC 2.3.1.158), encoded by LRO1.
- diglyceride (1-16:1, 2-18:1) [endoplasmic reticulum membrane] + phosphatidylethanolamine (1-16:1, 2-16:1) [endoplasmic reticulum membrane] + 6048.08 prot_pool [cytoplasm] => triglyceride (1-16:1, 2-18:1, 3-16:1) [endoplasmic reticulum membrane] + 1-acylglycerophosphoethanolamine (16:1) [endoplasmic reticulum membrane]. PE (1-16:1, 2-16:1) diacylglycerol (1-16:1, 2-18:1) acyltransferase, ER membrane (EC 2.3.1.158), encoded by LRO1.
- triglyceride (1-16:1, 2-18:1, 3-16:1) [endoplasmic reticulum membrane] + 1-acylglycerophosphocholine (16:1) [endoplasmic reticulum membrane] + 6048.08 prot_pool [cytoplasm] => diglyceride (1-16:1, 2-18:1) [endoplasmic reticulum membrane] + phosphatidylcholine (1-16:1, 2-16:1) [endoplasmic reticulum membrane]. PC (1-16:1, 2-16:1) diacylglycerol (1-16:1, 2-18:1) acyltransferase, ER membrane (reversible) (EC 2.3.1.158), encoded by LRO1.
- diglyceride (1-16:1, 2-18:1) [endoplasmic reticulum membrane] + phosphatidylethanolamine (1-18:0, 2-16:1) [endoplasmic reticulum membrane] + 6048.08 prot_pool [cytoplasm] => triglyceride (1-16:1, 2-18:1, 3-16:1) [endoplasmic reticulum membrane] + 1-acylglycerophosphoethanolamine (18:0) [endoplasmic reticulum membrane]. PE (1-18:0, 2-16:1) diacylglycerol (1-16:1, 2-18:1) acyltransferase, ER membrane (EC 2.3.1.158), encoded by LRO1.
- triglyceride (1-16:1, 2-18:1, 3-16:1) [endoplasmic reticulum membrane] + 1-acylglycerophosphocholine (18:1) [endoplasmic reticulum membrane] + 6048.08 prot_pool [cytoplasm] => diglyceride (1-16:1, 2-18:1) [endoplasmic reticulum membrane] + phosphatidylcholine (1-18:1, 2-16:1) [endoplasmic reticulum membrane]. PC (1-18:1, 2-16:1) diacylglycerol (1-16:1, 2-18:1) acyltransferase, ER membrane (reversible) (EC 2.3.1.158), encoded by LRO1.
- diglyceride (1-16:1, 2-18:1) [endoplasmic reticulum membrane] + phosphatidylethanolamine (1-18:1, 2-16:1) [endoplasmic reticulum membrane] + 6048.08 prot_pool [cytoplasm] => triglyceride (1-16:1, 2-18:1, 3-16:1) [endoplasmic reticulum membrane] + 1-acylglycerophosphoethanolamine (18:1) [endoplasmic reticulum membrane]. PE (1-18:1, 2-16:1) diacylglycerol (1-16:1, 2-18:1) acyltransferase, ER membrane (EC 2.3.1.158), encoded by LRO1.
- triglyceride (1-16:1, 2-18:1, 3-16:1) [endoplasmic reticulum membrane] => triglyceride (1-16:1, 2-18:1, 3-16:1) [lipid particle]. TAG (1-16:1, 2-18:1, 3-16:1) transport, ER membrane-lipid particle, no gene assigned.
- triglyceride (1-16:1, 2-18:1, 3-16:1) [lipid particle] + H2O [lipid particle] + 2.31972 prot_pool [cytoplasm] => H+ [lipid particle] + palmitoleate [lipid particle] + diglyceride (1-16:1, 2-18:1) [lipid particle]. TAG lipase (1-16:1, 2-18:1, 3-16:1), lipid particle (EC 3.1.1.-, 3.1.1.3), encoded by TGL4.
- triglyceride (1-16:1, 2-18:1, 3-16:1) [lipid particle] + H2O [lipid particle] + 1.66244 prot_pool [cytoplasm] => H+ [lipid particle] + palmitoleate [lipid particle] + diglyceride (1-16:1, 2-18:1) [lipid particle]. TAG lipase (1-16:1, 2-18:1, 3-16:1), lipid particle (EC 3.1.1.-, 3.1.1.3), encoded by TGL3.
- triglyceride (1-16:1, 2-18:1, 3-16:1) [lipid particle] + H2O [lipid particle] + 1.91319 prot_pool [cytoplasm] => H+ [lipid particle] + palmitoleate [lipid particle] + diglyceride (1-16:1, 2-18:1) [lipid particle]. TAG lipase (1-16:1, 2-18:1, 3-16:1), lipid particle (EC 3.1.1.-, 3.1.1.3), encoded by TGL5.
- triglyceride (1-16:1, 2-18:1, 3-16:1) [lipid particle] => triglyceride (1-16:1, 2-18:1, 3-16:1) [endoplasmic reticulum membrane]. TAG (1-16:1, 2-18:1, 3-16:1) transport, ER membrane-lipid particle (reversible), no gene assigned.
- triglyceride (1-16:1, 2-18:1, 3-16:1) [endoplasmic reticulum membrane] => 0.829342 triglyceride backbone [endoplasmic reticulum membrane] + 0.508826 C16:1 chain [cytoplasm] + 0.282467 C18:1 chain [cytoplasm]. triglyceride (1-16:1, 2-18:1, 3-16:1) [endoplasmic reticulum membrane] SLIME rxn, no gene assigned.
- triglyceride (1-18:1, 2-18:1, 3-18:1) [endoplasmic reticulum membrane] + 1-acylglycerophosphoethanolamine (18:1) [endoplasmic reticulum membrane] + 6048.08 prot_pool [cytoplasm] => diglyceride (1-18:1, 2-18:1) [endoplasmic reticulum membrane] + phosphatidylethanolamine (1-18:1, 2-18:1) [endoplasmic reticulum membrane]. PE (1-18:1, 2-18:1) diacylglycerol (1-18:1, 2-18:1) acyltransferase, ER membrane (reversible) (EC 2.3.1.158), encoded by LRO1.
- diglyceride (1-18:1, 2-18:1) [endoplasmic reticulum membrane] + CDP-choline [endoplasmic reticulum membrane] + 209.323 prot_pool [cytoplasm] => H+ [endoplasmic reticulum membrane] + CMP [endoplasmic reticulum membrane] + phosphatidylcholine (1-18:1, 2-18:1) [endoplasmic reticulum membrane]. cholinephosphotransferase (1-18:1, 2-18:1), ER membrane (EC 2.7.8.1, 2.7.8.2), encoded by EPT1.
- diglyceride (1-16:1, 2-16:1) [endoplasmic reticulum membrane] + phosphatidylcholine (1-18:1, 2-18:1) [endoplasmic reticulum membrane] + 6048.08 prot_pool [cytoplasm] => triglyceride (1-16:1, 2-16:1, 3-18:1) [endoplasmic reticulum membrane] + 1-acylglycerophosphocholine (18:1) [endoplasmic reticulum membrane]. PC (1-18:1, 2-18:1) diacylglycerol (1-16:1, 2-16:1) acyltransferase, ER membrane (EC 2.3.1.158), encoded by LRO1.
- triglyceride (1-16:1, 2-18:1, 3-18:1) [endoplasmic reticulum membrane] + 1-acylglycerophosphocholine (18:1) [endoplasmic reticulum membrane] + 6048.08 prot_pool [cytoplasm] => diglyceride (1-16:1, 2-18:1) [endoplasmic reticulum membrane] + phosphatidylcholine (1-18:1, 2-18:1) [endoplasmic reticulum membrane]. PC (1-18:1, 2-18:1) diacylglycerol (1-16:1, 2-18:1) acyltransferase, ER membrane (reversible) (EC 2.3.1.158), encoded by LRO1.
- diglyceride (1-16:1, 2-18:1) [endoplasmic reticulum membrane] + phosphatidylethanolamine (1-16:0, 2-18:1) [endoplasmic reticulum membrane] + 6048.08 prot_pool [cytoplasm] => triglyceride (1-16:1, 2-18:1, 3-18:1) [endoplasmic reticulum membrane] + 1-acylglycerophosphoethanolamine (16:0) [endoplasmic reticulum membrane]. PE (1-16:0, 2-18:1) diacylglycerol (1-16:1, 2-18:1) acyltransferase, ER membrane (EC 2.3.1.158), encoded by LRO1.
- triglyceride (1-16:1, 2-18:1, 3-18:1) [endoplasmic reticulum membrane] + 1-acylglycerophosphocholine (16:0) [endoplasmic reticulum membrane] + 6048.08 prot_pool [cytoplasm] => diglyceride (1-16:1, 2-18:1) [endoplasmic reticulum membrane] + phosphatidylcholine (1-16:0, 2-18:1) [endoplasmic reticulum membrane]. PC (1-16:0, 2-18:1) diacylglycerol (1-16:1, 2-18:1) acyltransferase, ER membrane (reversible) (EC 2.3.1.158), encoded by LRO1.
- diglyceride (1-16:1, 2-18:1) [endoplasmic reticulum membrane] + phosphatidylethanolamine (1-16:1, 2-18:1) [endoplasmic reticulum membrane] + 6048.08 prot_pool [cytoplasm] => triglyceride (1-16:1, 2-18:1, 3-18:1) [endoplasmic reticulum membrane] + 1-acylglycerophosphoethanolamine (16:1) [endoplasmic reticulum membrane]. PE (1-16:1, 2-18:1) diacylglycerol (1-16:1, 2-18:1) acyltransferase, ER membrane (EC 2.3.1.158), encoded by LRO1.
- triglyceride (1-16:1, 2-18:1, 3-18:1) [endoplasmic reticulum membrane] + 1-acylglycerophosphocholine (16:1) [endoplasmic reticulum membrane] + 6048.08 prot_pool [cytoplasm] => diglyceride (1-16:1, 2-18:1) [endoplasmic reticulum membrane] + phosphatidylcholine (1-16:1, 2-18:1) [endoplasmic reticulum membrane]. PC (1-16:1, 2-18:1) diacylglycerol (1-16:1, 2-18:1) acyltransferase, ER membrane (reversible) (EC 2.3.1.158), encoded by LRO1.
- diglyceride (1-16:1, 2-18:1) [endoplasmic reticulum membrane] + phosphatidylethanolamine (1-18:0, 2-18:1) [endoplasmic reticulum membrane] + 6048.08 prot_pool [cytoplasm] => triglyceride (1-16:1, 2-18:1, 3-18:1) [endoplasmic reticulum membrane] + 1-acylglycerophosphoethanolamine (18:0) [endoplasmic reticulum membrane]. PE (1-18:0, 2-18:1) diacylglycerol (1-16:1, 2-18:1) acyltransferase, ER membrane (EC 2.3.1.158), encoded by LRO1.
- triglyceride (1-16:1, 2-18:1, 3-18:1) [endoplasmic reticulum membrane] + 1-acylglycerophosphocholine (18:0) [endoplasmic reticulum membrane] + 6048.08 prot_pool [cytoplasm] => diglyceride (1-16:1, 2-18:1) [endoplasmic reticulum membrane] + phosphatidylcholine (1-18:0, 2-18:1) [endoplasmic reticulum membrane]. PC (1-18:0, 2-18:1) diacylglycerol (1-16:1, 2-18:1) acyltransferase, ER membrane (reversible) (EC 2.3.1.158), encoded by LRO1.
- diglyceride (1-16:1, 2-18:1) [endoplasmic reticulum membrane] + phosphatidylethanolamine (1-18:1, 2-18:1) [endoplasmic reticulum membrane] + 6048.08 prot_pool [cytoplasm] => triglyceride (1-16:1, 2-18:1, 3-18:1) [endoplasmic reticulum membrane] + 1-acylglycerophosphoethanolamine (18:1) [endoplasmic reticulum membrane]. PE (1-18:1, 2-18:1) diacylglycerol (1-16:1, 2-18:1) acyltransferase, ER membrane (EC 2.3.1.158), encoded by LRO1.
- triglyceride (1-16:1, 2-18:1, 3-18:1) [endoplasmic reticulum membrane] => triglyceride (1-16:1, 2-18:1, 3-18:1) [lipid particle]. TAG (1-16:1, 2-18:1, 3-18:1) transport, ER membrane-lipid particle, no gene assigned.
- triglyceride (1-16:1, 2-18:1, 3-18:1) [lipid particle] + H2O [lipid particle] + 2.31972 prot_pool [cytoplasm] => H+ [lipid particle] + oleate [lipid particle] + diglyceride (1-16:1, 2-18:1) [lipid particle]. TAG lipase (1-16:1, 2-18:1, 3-18:1), lipid particle (EC 3.1.1.-, 3.1.1.3), encoded by TGL4.
- triglyceride (1-16:1, 2-18:1, 3-18:1) [lipid particle] + H2O [lipid particle] + 1.66244 prot_pool [cytoplasm] => H+ [lipid particle] + oleate [lipid particle] + diglyceride (1-16:1, 2-18:1) [lipid particle]. TAG lipase (1-16:1, 2-18:1, 3-18:1), lipid particle (EC 3.1.1.-, 3.1.1.3), encoded by TGL3.
- triglyceride (1-16:1, 2-18:1, 3-18:1) [lipid particle] + H2O [lipid particle] + 1.91319 prot_pool [cytoplasm] => H+ [lipid particle] + oleate [lipid particle] + diglyceride (1-16:1, 2-18:1) [lipid particle]. TAG lipase (1-16:1, 2-18:1, 3-18:1), lipid particle (EC 3.1.1.-, 3.1.1.3), encoded by TGL5.
- triglyceride (1-16:1, 2-18:1, 3-18:1) [lipid particle] => triglyceride (1-16:1, 2-18:1, 3-18:1) [endoplasmic reticulum membrane]. TAG (1-16:1, 2-18:1, 3-18:1) transport, ER membrane-lipid particle (reversible), no gene assigned.
- triglyceride (1-16:1, 2-18:1, 3-18:1) [endoplasmic reticulum membrane] => 0.857395 triglyceride backbone [endoplasmic reticulum membrane] + 0.254413 C16:1 chain [cytoplasm] + 0.564934 C18:1 chain [cytoplasm]. triglyceride (1-16:1, 2-18:1, 3-18:1) [endoplasmic reticulum membrane] SLIME rxn, no gene assigned.
- 1-acylglycerophosphoethanolamine (18:1) [endoplasmic reticulum membrane] => 1-acylglycerophosphoethanolamine (18:1) [lipid particle]. 1-acylglycerophosphoethanolamine (18:1) transport, ER membrane-lipid particle, no gene assigned.
- oleoyl-CoA [lipid particle] + 1-acylglycerophosphoethanolamine (18:1) [lipid particle] + 1.66244 prot_pool [cytoplasm] => coenzyme A [lipid particle] + phosphatidylethanolamine (1-18:1, 2-18:1) [lipid particle]. lysoPE (1-18:1) oleoyl-CoA acyltransferase, lipid particle (EC 3.1.1.3), encoded by TGL3.